Biosynthesis of amino acids - Erysipelotrichaceae bacterium I46
KEGG pathway erb01230
Organism: Erysipelotrichaceae bacterium I46 (Prokaryotes > Bacteria > other Bacillota > unclassified Erysipelotrichaceae)
Derived from the reference map by orthology, which does not show that the pathway is active here.
Class: Pathway map

This map presents a modular architecture of the biosynthesis pathways of twenty amino acids, which may be viewed as consisting of the core part and its extensions. The core part is the KEGG module for conversion of three-carbon compounds from glyceraldehyde-3P to pyruvate, together with the pathways around serine and glycine. This KEGG module is the most conserved one in the KEGG MODULE database and is found in almost all the completely sequenced genomes. The extensions are the pathways containing the reaction modules RM001, RM033, RM032, and RM002 for biosynthesis of branched-chain amino acids (left) and basic amino acids (bottom), and the pathways for biosynthesis of histidine and aromatic amino acids (top right). It is interesting to note that the so-called essential amino acids that cannot be synthesized in human and other organisms generally appear in these extensions. Furthermore, the bottom extension of basic amino acids appears to be most divergent containing multiple pathways for lysine biosynthesis and multiple gene sets for arginine biosynthesis.

Valine/isoleucine biosynthesis, pyruvate => valine / 2-oxobutanoate => isoleucine (module M00019, complete in this genome):
1. Pyruvate => (S)-2-Acetolactate. (S)-2-Acetolactate + CO2 <=> 2 Pyruvate (R00226, EC 2.2.1.6). Catalysed by acetolactate synthase I/II/III large subunit: A4V01_00535, A4V01_10660; acetolactate synthase I/III small subunit: A4V01_00530, A4V01_10665.
2. (S)-2-Acetolactate <=> 3-Hydroxy-3-methyl-2-oxobutanoic acid (R05071, EC 1.1.1.86). Catalysed by ketol-acid reductoisomerase: A4V01_10670.
3. 3-Hydroxy-3-methyl-2-oxobutanoic acid => (R)-2,3-Dihydroxy-3-methylbutanoate. (R)-2,3-Dihydroxy-3-methylbutanoate + NADP+ <=> 3-Hydroxy-3-methyl-2-oxobutanoic acid + NADPH + H+ (R04440, EC 1.1.1.86). Catalysed by ketol-acid reductoisomerase: A4V01_10670.
* Alternative to steps 2-3: (S)-2-Acetolactate => (R)-2,3-Dihydroxy-3-methylbutanoate. (R)-2,3-Dihydroxy-3-methylbutanoate + NADP+ <=> (S)-2-Acetolactate + NADPH + H+ (R04439, EC 1.1.1.86). Catalysed by ketol-acid reductoisomerase: A4V01_10670.
4. (R)-2,3-Dihydroxy-3-methylbutanoate => 3-Methyl-2-oxobutanoic acid. (R)-2,3-Dihydroxy-3-methylbutanoate <=> 3-Methyl-2-oxobutanoic acid + H2O (R04441, EC 4.2.1.9). Catalysed by dihydroxy-acid dehydratase: A4V01_10675.
5. 3-Methyl-2-oxobutanoic acid <=> L-Valine. L-Valine + 2-Oxoglutarate <=> 3-Methyl-2-oxobutanoic acid + L-Glutamate (R01214, EC 2.6.1.42). Catalysed by branched-chain amino acid aminotransferase: A4V01_09595.
6. New starting compound: 2-Oxobutanoate => (S)-2-Aceto-2-hydroxybutanoate. Pyruvate + 2-Oxobutanoate <=> (S)-2-Aceto-2-hydroxybutanoate + CO2 (R08648, EC 2.2.1.6). Catalysed by acetolactate synthase I/II/III large subunit: A4V01_00535, A4V01_10660; acetolactate synthase I/III small subunit: A4V01_00530, A4V01_10665.
7. (S)-2-Aceto-2-hydroxybutanoate <=> (R)-3-Hydroxy-3-methyl-2-oxopentanoate (R05069, EC 1.1.1.86). Catalysed by ketol-acid reductoisomerase: A4V01_10670.
8. (R)-3-Hydroxy-3-methyl-2-oxopentanoate => (R)-2,3-Dihydroxy-3-methylpentanoate. (R)-2,3-Dihydroxy-3-methylpentanoate + NADP+ <=> (R)-3-Hydroxy-3-methyl-2-oxopentanoate + NADPH + H+ (R05068, EC 1.1.1.86). Catalysed by ketol-acid reductoisomerase: A4V01_10670.
9. (R)-2,3-Dihydroxy-3-methylpentanoate => (S)-3-Methyl-2-oxopentanoic acid. (R)-2,3-Dihydroxy-3-methylpentanoate <=> (S)-3-Methyl-2-oxopentanoic acid + H2O (R05070, EC 4.2.1.9). Catalysed by dihydroxy-acid dehydratase: A4V01_10675.
10. (S)-3-Methyl-2-oxopentanoic acid <=> L-Isoleucine. L-Isoleucine + 2-Oxoglutarate <=> (S)-3-Methyl-2-oxopentanoic acid + L-Glutamate (R02199, EC 2.6.1.42). Catalysed by branched-chain amino acid aminotransferase: A4V01_09595.

Lysine biosynthesis, DAP aminotransferase pathway, aspartate => lysine (module M00527, complete in this genome):
1. L-Aspartate => 4-Phospho-L-aspartate. ATP + L-Aspartate <=> ADP + 4-Phospho-L-aspartate (R00480, EC 2.7.2.4). Catalysed by aspartate kinase: A4V01_03700, A4V01_06765, A4V01_19075.
2. 4-Phospho-L-aspartate => L-Aspartate 4-semialdehyde. L-Aspartate 4-semialdehyde + Orthophosphate + NADP+ <=> 4-Phospho-L-aspartate + NADPH + H+ (R02291, EC 1.2.1.11). Catalysed by aspartate-semialdehyde dehydrogenase: A4V01_19080.
3. L-Aspartate 4-semialdehyde => (2S,4S)-4-Hydroxy-2,3,4,5-tetrahydrodipicolinate. L-Aspartate 4-semialdehyde + Pyruvate <=> (2S,4S)-4-Hydroxy-2,3,4,5-tetrahydrodipicolinate + H2O (R10147, EC 4.3.3.7). Catalysed by 4-hydroxy-tetrahydrodipicolinate synthase: A4V01_00835, A4V01_02645, A4V01_02695, A4V01_03690, A4V01_11975.
4. (2S,4S)-4-Hydroxy-2,3,4,5-tetrahydrodipicolinate => 2,3,4,5-Tetrahydrodipicolinate. 2,3,4,5-Tetrahydrodipicolinate + NAD+ + H2O <=> (2S,4S)-4-Hydroxy-2,3,4,5-tetrahydrodipicolinate + NADH + H+ (R04198, EC 1.17.1.8). Catalysed by 4-hydroxy-tetrahydrodipicolinate reductase: A4V01_03685. Alternatively: 2,3,4,5-Tetrahydrodipicolinate + NADP+ + H2O <=> (2S,4S)-4-Hydroxy-2,3,4,5-tetrahydrodipicolinate + NADPH + H+ (R04199, EC 1.17.1.8). Catalysed by 4-hydroxy-tetrahydrodipicolinate reductase: A4V01_03685.
5. 2,3,4,5-Tetrahydrodipicolinate => LL-2,6-Diaminoheptanedioate. LL-2,6-Diaminoheptanedioate + 2-Oxoglutarate <=> 2,3,4,5-Tetrahydrodipicolinate + L-Glutamate + H2O (R07613, EC 2.6.1.83). Catalysed by LL-diaminopimelate aminotransferase: A4V01_07460.
6. LL-2,6-Diaminoheptanedioate <=> meso-2,6-Diaminoheptanedioate (R02735, EC 5.1.1.7). Catalysed by diaminopimelate epimerase: A4V01_03695.
7. meso-2,6-Diaminoheptanedioate => L-Lysine. meso-2,6-Diaminoheptanedioate <=> L-Lysine + CO2 (R00451, EC 4.1.1.20). Catalysed by diaminopimelate decarboxylase: A4V01_03705.

Histidine biosynthesis, PRPP => histidine (module M00026, complete in this genome):
1. 5-Phospho-alpha-D-ribose 1-diphosphate => 1-(5-Phospho-D-ribosyl)-ATP. 1-(5-Phospho-D-ribosyl)-ATP + Diphosphate <=> ATP + 5-Phospho-alpha-D-ribose 1-diphosphate (R01071, EC 2.4.2.17). Catalysed by ATP phosphoribosyltransferase: A4V01_07240; ATP phosphoribosyltransferase regulatory subunit: A4V01_07235.
2. 1-(5-Phospho-D-ribosyl)-ATP => Phosphoribosyl-AMP. 1-(5-Phospho-D-ribosyl)-ATP + H2O <=> Phosphoribosyl-AMP + Diphosphate (R04035, EC 3.6.1.31). Catalysed by phosphoribosyl-ATP pyrophosphohydrolase: A4V01_07280.
3. Phosphoribosyl-AMP => 5-(5-Phospho-D-ribosylaminoformimino)-1-(5-phosphoribosyl)-imidazole-4-carboxamide. Phosphoribosyl-AMP + H2O <=> 5-(5-Phospho-D-ribosylaminoformimino)-1-(5-phosphoribosyl)-imidazole-4-carboxamide (R04037, EC 3.5.4.19). Catalysed by phosphoribosyl-AMP cyclohydrolase: A4V01_07275.
4. 5-(5-Phospho-D-ribosylaminoformimino)-1-(5-phosphoribosyl)-imidazole-4-carboxamide <=> N-(5'-Phospho-D-1'-ribulosylformimino)-5-amino-1-(5''-phospho-D-ribosyl)-4-imidazolecarboxamide (R04640, EC 5.3.1.16). Catalysed by phosphoribosylformimino-5-aminoimidazole carboxamide ribotide isomerase: A4V01_07265.
5. N-(5'-Phospho-D-1'-ribulosylformimino)-5-amino-1-(5''-phospho-D-ribosyl)-4-imidazolecarboxamide => D-erythro-1-(Imidazol-4-yl)glycerol 3-phosphate. N-(5'-Phospho-D-1'-ribulosylformimino)-5-amino-1-(5''-phospho-D-ribosyl)-4-imidazolecarboxamide + L-Glutamine <=> D-erythro-1-(Imidazol-4-yl)glycerol 3-phosphate + 1-(5'-Phosphoribosyl)-5-amino-4-imidazolecarboxamide + L-Glutamate (R04558, EC 4.3.2.10). Catalysed by imidazole glycerol-phosphate synthase subunit HisF: A4V01_07270; imidazole glycerol-phosphate synthase subunit HisH: A4V01_07260.
6. D-erythro-1-(Imidazol-4-yl)glycerol 3-phosphate => 3-(Imidazol-4-yl)-2-oxopropyl phosphate. D-erythro-1-(Imidazol-4-yl)glycerol 3-phosphate <=> 3-(Imidazol-4-yl)-2-oxopropyl phosphate + H2O (R03457, EC 4.2.1.19). Catalysed by imidazoleglycerol-phosphate dehydratase: hisB (A4V01_07255).
7. 3-(Imidazol-4-yl)-2-oxopropyl phosphate => L-Histidinol phosphate. L-Histidinol phosphate + 2-Oxoglutarate <=> 3-(Imidazol-4-yl)-2-oxopropyl phosphate + L-Glutamate (R03243, EC 2.6.1.9). Catalysed by histidinol-phosphate aminotransferase: A4V01_07250.
8. L-Histidinol phosphate => L-Histidinol. L-Histidinol phosphate + H2O <=> L-Histidinol + Orthophosphate (R03013, EC 3.1.3.15). Catalysed by histidinol-phosphatase (PHP family): A4V01_02300, A4V01_06665, A4V01_08590, A4V01_09895, A4V01_20265.
9. L-Histidinol => L-Histidinal. L-Histidinol + NAD+ <=> L-Histidinal + NADH + H+ (R03012, EC 1.1.1.23). Catalysed by histidinol dehydrogenase: A4V01_07245.
10. L-Histidinal => L-Histidine. L-Histidinal + H2O + NAD+ <=> L-Histidine + NADH + H+ (R01163, EC 1.1.1.23). Catalysed by histidinol dehydrogenase: A4V01_07245.

Glycolysis, core module involving three-carbon compounds (module M00002, complete in this genome):
1. Glycerone phosphate <=> D-Glyceraldehyde 3-phosphate. D-Glyceraldehyde 3-phosphate <=> Glycerone phosphate (R01015, EC 5.3.1.1). Catalysed by triosephosphate isomerase (TIM): A4V01_04920.
2. D-Glyceraldehyde 3-phosphate <=> 3-Phospho-D-glyceroyl phosphate. D-Glyceraldehyde 3-phosphate + Orthophosphate + NAD+ <=> 3-Phospho-D-glyceroyl phosphate + NADH + H+ (R01061, EC 1.2.1.12). Catalysed by glyceraldehyde 3-phosphate dehydrogenase (phosphorylating): A4V01_20675.
3. 3-Phospho-D-glyceroyl phosphate <=> 3-Phospho-D-glycerate. ATP + 3-Phospho-D-glycerate <=> ADP + 3-Phospho-D-glyceroyl phosphate (R01512, EC 2.7.2.3). Catalysed by phosphoglycerate kinase: A4V01_04915.
4. 3-Phospho-D-glycerate <=> 2-Phospho-D-glycerate. 2-Phospho-D-glycerate <=> 3-Phospho-D-glycerate (R01518, EC 5.4.2.11, 5.4.2.12). Catalysed by 2,3-bisphosphoglycerate-dependent phosphoglycerate mutase: gpmA (A4V01_09300); 2,3-bisphosphoglycerate-independent phosphoglycerate mutase: A4V01_01090.
5. 2-Phospho-D-glycerate <=> Phosphoenolpyruvate. 2-Phospho-D-glycerate <=> Phosphoenolpyruvate + H2O (R00658, EC 4.2.1.11). Catalysed by enolase 1/2/3: A4V01_20615.
6. Phosphoenolpyruvate => Pyruvate. ATP + Pyruvate <=> ADP + Phosphoenolpyruvate (R00200, EC 2.7.1.40). Catalysed by pyruvate kinase: A4V01_09995, A4V01_12110.

Threonine biosynthesis, aspartate => homoserine => threonine (module M00018, complete in this genome):
1. L-Aspartate => 4-Phospho-L-aspartate. Reaction R00480 (A4V01_03700, A4V01_06765, A4V01_19075), as in step 1 of module M00527.
2. 4-Phospho-L-aspartate => L-Aspartate 4-semialdehyde. Reaction R02291 (A4V01_19080), as in step 2 of module M00527.
3. L-Aspartate 4-semialdehyde => L-Homoserine. L-Homoserine + NAD+ <=> L-Aspartate 4-semialdehyde + NADH + H+ (R01773, EC 1.1.1.3). Catalysed by homoserine dehydrogenase: A4V01_19070. Alternatively: L-Homoserine + NADP+ <=> L-Aspartate 4-semialdehyde + NADPH + H+ (R01775, EC 1.1.1.3). Catalysed by homoserine dehydrogenase: A4V01_19070.
4. L-Homoserine => O-Phospho-L-homoserine. ATP + L-Homoserine <=> ADP + O-Phospho-L-homoserine (R01771, EC 2.7.1.39). Catalysed by homoserine kinase: A4V01_19060.
5. O-Phospho-L-homoserine => L-Threonine. O-Phospho-L-homoserine + H2O <=> L-Threonine + Orthophosphate (R01466, EC 4.2.3.1). Catalysed by threonine synthase: A4V01_19065.

Ornithine biosynthesis, glutamate => ornithine (module M00028, complete in this genome):
1. L-Glutamate => N-Acetyl-L-glutamate. Acetyl-CoA + L-Glutamate <=> CoA + N-Acetyl-L-glutamate (R00259, EC 2.3.1.1). Catalysed by glutamate N-acetyltransferase / amino-acid N-acetyltransferase: A4V01_14595.
2. N-Acetyl-L-glutamate => N-Acetyl-L-glutamate 5-phosphate. ATP + N-Acetyl-L-glutamate <=> ADP + N-Acetyl-L-glutamate 5-phosphate (R02649, EC 2.7.2.8). Catalysed by acetylglutamate kinase: A4V01_14590.
3. N-Acetyl-L-glutamate 5-phosphate => N-Acetyl-L-glutamate 5-semialdehyde. N-Acetyl-L-glutamate 5-semialdehyde + Orthophosphate + NADP+ <=> N-Acetyl-L-glutamate 5-phosphate + NADPH + H+ (R03443, EC 1.2.1.38). Catalysed by N-acetyl-gamma-glutamyl-phosphate reductase: A4V01_14600.
4. N-Acetyl-L-glutamate 5-semialdehyde => N-Acetylornithine. N-Acetylornithine + 2-Oxoglutarate <=> N-Acetyl-L-glutamate 5-semialdehyde + L-Glutamate (R02283, EC 2.6.1.11). Catalysed by acetylornithine/N-succinyldiaminopimelate aminotransferase: A4V01_14585.
5. N-Acetylornithine => L-Ornithine. N-Acetylornithine + L-Glutamate <=> L-Ornithine + N-Acetyl-L-glutamate (R02282, EC 2.3.1.35). Catalysed by glutamate N-acetyltransferase / amino-acid N-acetyltransferase: A4V01_14595.

Pentose phosphate pathway, non-oxidative phase, fructose-6P => ribose-5P (module M00007, complete in this genome):
1. D-Fructose 6-phosphate + D-Glyceraldehyde 3-phosphate <=> D-Erythrose 4-phosphate + D-Xylulose 5-phosphate (R01067, EC 2.2.1.1). Catalysed by transketolase: A4V01_03270, A4V01_03275, A4V01_05830, A4V01_05835, A4V01_07715, A4V01_07720.
2. D-Erythrose 4-phosphate + D-Fructose 6-phosphate <=> Sedoheptulose 7-phosphate + D-Glyceraldehyde 3-phosphate. Sedoheptulose 7-phosphate + D-Glyceraldehyde 3-phosphate <=> D-Erythrose 4-phosphate + D-Fructose 6-phosphate (R08575, EC 2.2.1.2). Catalysed by transaldolase: A4V01_03555, A4V01_06245.
3. Sedoheptulose 7-phosphate + D-Glyceraldehyde 3-phosphate <=> D-Ribose 5-phosphate + D-Xylulose 5-phosphate (R01641, EC 2.2.1.1). Catalysed by transketolase: A4V01_03270, A4V01_03275, A4V01_05830, A4V01_05835, A4V01_07715, A4V01_07720.
4. D-Xylulose 5-phosphate <=> D-Ribulose 5-phosphate. D-Ribulose 5-phosphate <=> D-Xylulose 5-phosphate (R01529, EC 5.1.3.1). Catalysed by ribulose-phosphate 3-epimerase: A4V01_00570, A4V01_01300, A4V01_01940, A4V01_04865, A4V01_04870, A4V01_08935, A4V01_21770.
5. D-Ribulose 5-phosphate <=> D-Ribose 5-phosphate. D-Ribose 5-phosphate <=> D-Ribulose 5-phosphate (R01056, EC 5.3.1.6). Catalysed by ribose 5-phosphate isomerase A: A4V01_17615, A4V01_19235; ribose 5-phosphate isomerase B: A4V01_02925, A4V01_18835.

Formaldehyde assimilation, ribulose monophosphate pathway (module M00345, complete in this genome):
1. D-Ribulose 5-phosphate + Formaldehyde <=> D-arabino-Hex-3-ulose 6-phosphate (R05338, EC 4.1.2.43). Catalysed by 3-hexulose-6-phosphate synthase: A4V01_02795, A4V01_05815, A4V01_19475.
2. D-arabino-Hex-3-ulose 6-phosphate <=> D-Fructose 6-phosphate (R05339, EC 5.3.1.27). Catalysed by 6-phospho-3-hexuloisomerase: A4V01_01275, A4V01_02800, A4V01_19470.
3. D-Fructose 6-phosphate <=> D-Fructose 1,6-bisphosphate. ATP + D-Fructose 6-phosphate <=> ADP + D-Fructose 1,6-bisphosphate (R00756, EC 2.7.1.11). Catalysed by 6-phosphofructokinase 1: A4V01_09990; ATP-dependent phosphofructokinase / diphosphate-dependent phosphofructokinase: A4V01_06855.
4. D-Fructose 1,6-bisphosphate <=> D-Glyceraldehyde 3-phosphate. D-Fructose 1,6-bisphosphate <=> Glycerone phosphate + D-Glyceraldehyde 3-phosphate (R01068, EC 4.1.2.13). Catalysed by fructose-bisphosphate aldolase, class I: A4V01_14855; fructose-bisphosphate aldolase, class II: A4V01_00610, A4V01_01020, A4V01_01025, A4V01_01210, A4V01_01325, A4V01_01995, A4V01_03235, A4V01_04780, A4V01_05120, A4V01_05175, A4V01_05820, A4V01_09740, A4V01_17895, A4V01_18860.

Citrate cycle, first carbon oxidation, oxaloacetate => 2-oxoglutarate (module M00010, complete in this genome):
1. Oxaloacetate + Acetyl-CoA => Citrate. Citrate + CoA <=> Acetyl-CoA + H2O + Oxaloacetate (R00351, EC 2.3.3.1). Catalysed by citrate synthase: A4V01_16700.
2. Citrate => Isocitrate. Citrate <=> cis-Aconitate + H2O (R01325, EC 4.2.1.3). Catalysed by aconitate hydratase: A4V01_16705. Then: Isocitrate <=> cis-Aconitate + H2O (R01900, EC 4.2.1.3). Catalysed by aconitate hydratase: A4V01_16705. Alternatively: Citrate <=> Isocitrate (R01324, EC 4.2.1.3). Catalysed by aconitate hydratase: A4V01_16705.
3. Isocitrate => 2-Oxoglutarate. Isocitrate + NAD+ <=> 2-Oxoglutarate + CO2 + NADH + H+ (R00709, EC 1.1.1.41). Catalysed by isocitrate dehydrogenase (NAD+): A4V01_16695.

Proline biosynthesis, glutamate => proline (module M00015, complete in this genome):
1. L-Glutamate => L-Glutamyl 5-phosphate. ATP + L-Glutamate <=> ADP + L-Glutamyl 5-phosphate (R00239, EC 2.7.2.11). Catalysed by glutamate 5-kinase: A4V01_16680.
2. L-Glutamyl 5-phosphate => L-Glutamate 5-semialdehyde. L-Glutamate 5-semialdehyde + Orthophosphate + NADP+ <=> L-Glutamyl 5-phosphate + NADPH + H+ (R03313, EC 1.2.1.41). Catalysed by glutamate-5-semialdehyde dehydrogenase: A4V01_16685.
3. L-Glutamate 5-semialdehyde => (S)-1-Pyrroline-5-carboxylate. L-Glutamate 5-semialdehyde <=> (S)-1-Pyrroline-5-carboxylate + H2O (R03314). Non-enzymatic.
4. (S)-1-Pyrroline-5-carboxylate => L-Proline. L-Proline + NADP+ <=> (S)-1-Pyrroline-5-carboxylate + NADPH + H+ (R01251, EC 1.5.1.2). Catalysed by pyrroline-5-carboxylate reductase: A4V01_16640, A4V01_18435.

Arginine biosynthesis, ornithine => arginine (module M00844, complete in this genome):
1. Carbamoyl phosphate + L-Ornithine => L-Citrulline. Carbamoyl phosphate + L-Ornithine <=> Orthophosphate + L-Citrulline (R01398, EC 2.1.3.3). Catalysed by ornithine carbamoyltransferase: A4V01_14580.
2. L-Citrulline + L-Aspartate => N-(L-Arginino)succinate. ATP + L-Citrulline + L-Aspartate <=> AMP + Diphosphate + N-(L-Arginino)succinate (R01954, EC 6.3.4.5). Catalysed by argininosuccinate synthase: A4V01_14610.
3. N-(L-Arginino)succinate => L-Arginine + Fumarate. N-(L-Arginino)succinate <=> Fumarate + L-Arginine (R01086, EC 4.3.2.1). Catalysed by argininosuccinate lyase: A4V01_14605.

Cysteine biosynthesis, serine => cysteine (module M00021, complete in this genome):
1. L-Serine => O-Acetyl-L-serine. L-Serine + Acetyl-CoA <=> O-Acetyl-L-serine + CoA (R00586, EC 2.3.1.30). Catalysed by serine O-acetyltransferase: A4V01_15335.
2. O-Acetyl-L-serine + Hydrogen sulfide => L-Cysteine. O-Acetyl-L-serine + Hydrogen sulfide <=> L-Cysteine + Acetate (R00897, EC 2.5.1.47). Catalysed by cysteine synthase: A4V01_15340, A4V01_18910.

Lysine biosynthesis, succinyl-DAP pathway, aspartate => lysine (module M00016, partly present):
1. L-Aspartate => 4-Phospho-L-aspartate. Reaction R00480 (A4V01_03700, A4V01_06765, A4V01_19075), as in step 1 of module M00527.
2. 4-Phospho-L-aspartate => L-Aspartate 4-semialdehyde. Reaction R02291 (A4V01_19080), as in step 2 of module M00527.
3. L-Aspartate 4-semialdehyde => (2S,4S)-4-Hydroxy-2,3,4,5-tetrahydrodipicolinate. Reaction R10147 (A4V01_00835, A4V01_02645, A4V01_02695, A4V01_03690, A4V01_11975), as in step 3 of module M00527.
4. (2S,4S)-4-Hydroxy-2,3,4,5-tetrahydrodipicolinate => 2,3,4,5-Tetrahydrodipicolinate. Reaction R04198 (A4V01_03685), as in step 4 of module M00527. Alternatively: Reaction R04199 (A4V01_03685), as in step 4 of module M00527.
5. 2,3,4,5-Tetrahydrodipicolinate => N-Succinyl-2-L-amino-6-oxoheptanedioate. Reaction R04365. No gene is listed for this step.
6. N-Succinyl-2-L-amino-6-oxoheptanedioate => N-Succinyl-LL-2,6-diaminoheptanedioate. N-Succinyl-LL-2,6-diaminoheptanedioate + 2-Oxoglutarate <=> N-Succinyl-2-L-amino-6-oxoheptanedioate + L-Glutamate (R04475, EC 2.6.1.17). Catalysed by acetylornithine/N-succinyldiaminopimelate aminotransferase: A4V01_14585.
7. N-Succinyl-LL-2,6-diaminoheptanedioate => LL-2,6-Diaminoheptanedioate. N-Succinyl-LL-2,6-diaminoheptanedioate + H2O <=> Succinate + LL-2,6-Diaminoheptanedioate (R02734, EC 3.5.1.18). Catalysed by succinyl-diaminopimelate desuccinylase: A4V01_03720, A4V01_11920, A4V01_21755.
8. LL-2,6-Diaminoheptanedioate => meso-2,6-Diaminoheptanedioate. Reaction R02735 (A4V01_03695), as in step 6 of module M00527.
9. meso-2,6-Diaminoheptanedioate => L-Lysine. Reaction R00451 (A4V01_03705), as in step 7 of module M00527.

Methionine biosynthesis, aspartate => homoserine => methionine (module M00017, partly present):
1. L-Aspartate => 4-Phospho-L-aspartate. Reaction R00480 (A4V01_03700, A4V01_06765, A4V01_19075), as in step 1 of module M00527.
2. 4-Phospho-L-aspartate => L-Aspartate 4-semialdehyde. Reaction R02291 (A4V01_19080), as in step 2 of module M00527.
3. L-Aspartate 4-semialdehyde => L-Homoserine. Reaction R01773 (A4V01_19070), as in step 3 of module M00018. Alternatively: Reaction R01775 (A4V01_19070), as in step 3 of module M00018.
4. L-Homoserine => O-Succinyl-L-homoserine. Succinyl-CoA + L-Homoserine <=> CoA + O-Succinyl-L-homoserine (R01777, EC 2.3.1.46). Catalysed by homoserine O-succinyltransferase/O-acetyltransferase: A4V01_14730.
5. O-Succinyl-L-homoserine => L-Cystathionine. Reaction R03260. No gene is listed for this step.
6. From the product of step 3: L-Homoserine => O-Phospho-L-homoserine. Reaction R01771 (A4V01_19060), as in step 4 of module M00018.
7. O-Phospho-L-homoserine => L-Cystathionine. Reaction R13363. No gene is listed for this step.
8. L-Cystathionine => L-Homocysteine. L-Cystathionine + H2O <=> L-Homocysteine + Ammonia + Pyruvate (R01286, EC 4.4.1.13). Catalysed by cysteine-S-conjugate beta-lyase: A4V01_01385, A4V01_04090, A4V01_04520, A4V01_15755, A4V01_16195.
9. L-Homocysteine => L-Methionine. 5-Methyltetrahydrofolate + L-Homocysteine <=> Tetrahydrofolate + L-Methionine (R00946, EC 2.1.1.13). Catalysed by 5-methyltetrahydrofolate--homocysteine methyltransferase: A4V01_18705; methionine synthase / methylenetetrahydrofolate reductase (NADH): A4V01_18700.

Tryptophan biosynthesis, chorismate => tryptophan (module M00023, partly present):
1. Chorismate => Anthranilate. Chorismate + Ammonia <=> Anthranilate + Pyruvate + H2O (R00985, EC 4.1.3.27). Catalysed by anthranilate synthase component II: A4V01_20170. Alternatively: Chorismate + L-Glutamine <=> Anthranilate + Pyruvate + L-Glutamate (R00986, EC 4.1.3.27). Catalysed by anthranilate synthase component II: A4V01_20170.
2. Anthranilate => N-(5-Phospho-D-ribosyl)anthranilate. N-(5-Phospho-D-ribosyl)anthranilate + Diphosphate <=> Anthranilate + 5-Phospho-alpha-D-ribose 1-diphosphate (R01073, EC 2.4.2.18). Catalysed by anthranilate phosphoribosyltransferase: A4V01_20175.
3. N-(5-Phospho-D-ribosyl)anthranilate <=> 1-(2-Carboxyphenylamino)-1-deoxy-D-ribulose 5-phosphate (R03509, EC 5.3.1.24). Catalysed by phosphoribosylanthranilate isomerase: A4V01_20185.
4. 1-(2-Carboxyphenylamino)-1-deoxy-D-ribulose 5-phosphate => Indoleglycerol phosphate. 1-(2-Carboxyphenylamino)-1-deoxy-D-ribulose 5-phosphate <=> Indoleglycerol phosphate + CO2 + H2O (R03508, EC 4.1.1.48). Catalysed by indole-3-glycerol phosphate synthase: A4V01_20180.
5. Indoleglycerol phosphate => L-Tryptophan. L-Serine + Indoleglycerol phosphate <=> L-Tryptophan + D-Glyceraldehyde 3-phosphate + H2O (R02722, EC 4.2.1.20). Catalysed by tryptophan synthase alpha chain: A4V01_20195; tryptophan synthase beta chain: A4V01_20190.

Shikimate pathway, phosphoenolpyruvate + erythrose-4P => chorismate (module M00022, partly present):
1. Phosphoenolpyruvate + D-Erythrose 4-phosphate => 2-Dehydro-3-deoxy-D-arabino-heptonate 7-phosphate. Phosphoenolpyruvate + D-Erythrose 4-phosphate + H2O <=> 2-Dehydro-3-deoxy-D-arabino-heptonate 7-phosphate + Orthophosphate (R01826, EC 2.5.1.54). Catalysed by 3-deoxy-7-phosphoheptulonate synthase: A4V01_01625, A4V01_12115.
2. 2-Dehydro-3-deoxy-D-arabino-heptonate 7-phosphate => 3-Dehydroquinate. 2-Dehydro-3-deoxy-D-arabino-heptonate 7-phosphate <=> 3-Dehydroquinate + Orthophosphate (R03083, EC 4.2.3.4). Catalysed by 3-dehydroquinate synthase: A4V01_01615.
3. 3-Dehydroquinate => 3-Dehydroshikimate. 3-Dehydroquinate <=> 3-Dehydroshikimate + H2O (R03084, EC 4.2.1.10). Catalysed by 3-dehydroquinate dehydratase I: A4V01_12160; 3-dehydroquinate dehydratase II: A4V01_00355.
4. 3-Dehydroshikimate => Shikimate. Reaction R02413. No gene is listed for this step.
5. Shikimate => Shikimate 3-phosphate. Reaction R02412. No gene is listed for this step.
6. Shikimate 3-phosphate => 5-O-(1-Carboxyvinyl)-3-phosphoshikimate. Phosphoenolpyruvate + Shikimate 3-phosphate <=> Orthophosphate + 5-O-(1-Carboxyvinyl)-3-phosphoshikimate (R03460, EC 2.5.1.19). Catalysed by 3-phosphoshikimate 1-carboxyvinyltransferase: A4V01_01630.
7. 5-O-(1-Carboxyvinyl)-3-phosphoshikimate => Chorismate. 5-O-(1-Carboxyvinyl)-3-phosphoshikimate <=> Chorismate + Orthophosphate (R01714, EC 4.2.3.5). Catalysed by chorismate synthase: A4V01_01620.

Phenylalanine biosynthesis, chorismate => phenylpyruvate => phenylalanine (module M00024, partly present):
1. Chorismate <=> Prephenate (R01715, EC 5.4.99.5). Catalysed by chorismate mutase: A4V01_19055; chorismate mutase / prephenate dehydratase: A4V01_01515.
2. Prephenate => Phenylpyruvate. Prephenate <=> Phenylpyruvate + H2O + CO2 (R01373, EC 4.2.1.51). Catalysed by chorismate mutase / prephenate dehydratase: A4V01_01515.
3. Phenylpyruvate => L-Phenylalanine. L-Phenylalanine + 2-Oxoglutarate <=> Phenylpyruvate + L-Glutamate (R00694, EC 2.6.1.9). Catalysed by histidinol-phosphate aminotransferase: A4V01_07250.

Tyrosine biosynthesis, chorismate => HPP => tyrosine (module M00025, partly present):
1. Chorismate => Prephenate. Reaction R01715 (A4V01_19055, A4V01_01515), as in step 1 of module M00024.
2. Prephenate => 3-(4-Hydroxyphenyl)pyruvate. Prephenate + NAD+ <=> 3-(4-Hydroxyphenyl)pyruvate + CO2 + NADH + H+ (R01728, EC 1.3.1.12). Catalysed by prephenate dehydrogenase: A4V01_01635.
3. 3-(4-Hydroxyphenyl)pyruvate => L-Tyrosine. L-Tyrosine + 2-Oxoglutarate <=> 3-(4-Hydroxyphenyl)pyruvate + L-Glutamate (R00734, EC 2.6.1.9). Catalysed by histidinol-phosphate aminotransferase: A4V01_07250.

Isoleucine biosynthesis, pyruvate => 2-oxobutanoate (module M00535, partly present):
1. Pyruvate => (R)-2-Methylmalate. Reaction R07399. No gene is listed for this step.
2. (R)-2-Methylmalate => 2-Methylmaleate. (R)-2-Methylmalate <=> 2-Methylmaleate + H2O (R03896, EC 4.2.1.35). Catalysed by 3-isopropylmalate/(R)-2-methylmalate dehydratase large subunit: A4V01_15475; 3-isopropylmalate/(R)-2-methylmalate dehydratase small subunit: A4V01_15470.
3. 2-Methylmaleate => D-erythro-3-Methylmalate. 2-Methylmaleate + H2O <=> D-erythro-3-Methylmalate (R03898, EC 4.2.1.35). Catalysed by 3-isopropylmalate/(R)-2-methylmalate dehydratase large subunit: A4V01_15475; 3-isopropylmalate/(R)-2-methylmalate dehydratase small subunit: A4V01_15470.
4. D-erythro-3-Methylmalate => 2-Oxobutanoate. 2-Oxobutanoate + CO2 + NADH + H+ <=> D-erythro-3-Methylmalate + NAD+ (R00994, EC 1.1.1.85). Catalysed by 3-isopropylmalate dehydrogenase: A4V01_15465.

Cysteine biosynthesis, methionine => cysteine (module M00609, partly present):
1. L-Methionine => S-Adenosyl-L-methionine. Orthophosphate + Diphosphate + S-Adenosyl-L-methionine <=> ATP + L-Methionine + H2O (R00177, EC 2.5.1.6). Catalysed by S-adenosylmethionine synthetase: A4V01_02040, A4V01_02715, A4V01_17030.
2. S-Adenosyl-L-methionine => S-Adenosyl-L-homocysteine. Reaction R10404. No gene is listed for this step.
3. S-Adenosyl-L-homocysteine => S-Ribosyl-L-homocysteine. S-Adenosyl-L-homocysteine + H2O <=> S-Ribosyl-L-homocysteine + Adenine (R00194, EC 3.2.2.9). Catalysed by adenosylhomocysteine nucleosidase: A4V01_03615, A4V01_11520.
4. S-Ribosyl-L-homocysteine => L-Homocysteine. S-Ribosyl-L-homocysteine <=> (S)-4,5-Dihydroxypentane-2,3-dione + L-Homocysteine (R01291, EC 4.4.1.21). Catalysed by S-ribosylhomocysteine lyase: A4V01_00810.
5. L-Homocysteine => L-Cystathionine. Reaction R10305. No gene is listed for this step.
6. L-Cystathionine => L-Cysteine. Reaction R01001. No gene is listed for this step.

Serine biosynthesis, glycerate-3P => serine (module M00020, partly present):
1. 3-Phospho-D-glycerate <=> 3-Phosphonooxypyruvate. 3-Phospho-D-glycerate + NAD+ <=> 3-Phosphonooxypyruvate + NADH + H+ (R01513, EC 1.1.1.95). Catalysed by D-3-phosphoglycerate dehydrogenase / 2-oxoglutarate reductase: A4V01_06355, A4V01_18060, A4V01_21085.
2. 3-Phosphonooxypyruvate <=> O-Phospho-L-serine. O-Phospho-L-serine + 2-Oxoglutarate <=> 3-Phosphonooxypyruvate + L-Glutamate (R04173, EC 2.6.1.52). Catalysed by phosphoserine aminotransferase: A4V01_18065.
3. O-Phospho-L-serine => L-Serine. Reaction R00582. No gene is listed for this step.

Further reactions:
* 2,3,4,5-Tetrahydrodipicolinate => N-Acetyl-L-2-amino-6-oxopimelate. 2,3,4,5-Tetrahydrodipicolinate + Acetyl-CoA + H2O <=> N-Acetyl-L-2-amino-6-oxopimelate + CoA (R04364, EC 2.3.1.89). Catalysed by tetrahydrodipicolinate N-acetyltransferase: A4V01_03680.
* L-Threonine => 2-Oxobutanoate. L-Threonine <=> 2-Oxobutanoate + Ammonia (R00996, EC 4.3.1.19). Catalysed by threonine dehydratase: A4V01_08370, A4V01_10655.
* L-Arogenate => L-Phenylalanine. L-Arogenate <=> L-Phenylalanine + H2O + CO2 (R00691, EC 4.2.1.51). Catalysed by chorismate mutase / prephenate dehydratase: A4V01_01515.
* D-Ribose 5-phosphate => 5-Phospho-alpha-D-ribose 1-diphosphate. ATP + D-Ribose 5-phosphate <=> AMP + 5-Phospho-alpha-D-ribose 1-diphosphate (R01049, EC 2.7.6.1). Catalysed by ribose-phosphate pyrophosphokinase: A4V01_02385.
* 3-Methyl-2-oxobutanoic acid => alpha-Isopropylmalate. alpha-Isopropylmalate + CoA <=> Acetyl-CoA + 3-Methyl-2-oxobutanoic acid + H2O (R01213, EC 2.3.3.13). Catalysed by 2-isopropylmalate synthase: A4V01_15480.
* alpha-Isopropylmalate => (2R,3S)-3-Isopropylmalate. (2R,3S)-3-Isopropylmalate <=> alpha-Isopropylmalate (R10170, EC 4.2.1.33). Catalysed by 3-isopropylmalate/(R)-2-methylmalate dehydratase large subunit: A4V01_15475; 3-isopropylmalate/(R)-2-methylmalate dehydratase small subunit: A4V01_15470.
* (2R,3S)-3-Isopropylmalate => 4-Methyl-2-oxopentanoate. (2R,3S)-3-Isopropylmalate + NAD+ <=> 4-Methyl-2-oxopentanoate + CO2 + NADH + H+ (R10052, EC 1.1.1.85). Catalysed by 3-isopropylmalate dehydrogenase: A4V01_15465.
* L-Aspartate => L-Asparagine. ATP + L-Aspartate + Ammonia <=> AMP + Diphosphate + L-Asparagine (R00483, EC 6.3.1.1). Catalysed by aspartate--ammonia ligase: A4V01_09700.
* L-Aspartate => L-Asparagine. ATP + L-Aspartate + L-Glutamine + H2O <=> AMP + Diphosphate + L-Asparagine + L-Glutamate (R00578, EC 6.3.5.4). Catalysed by asparagine synthase (glutamine-hydrolysing): A4V01_06705, A4V01_11430.
* L-Glutamate => L-Glutamine. ATP + L-Glutamate + Ammonia <=> ADP + Orthophosphate + L-Glutamine (R00253, EC 6.3.1.2). Catalysed by glutamine synthetase: A4V01_08475, A4V01_11395, A4V01_11420, A4V01_12360.
* L-Glutamine => L-Glutamate. 2 L-Glutamate + NADP+ <=> L-Glutamine + 2-Oxoglutarate + NADPH + H+ (R00114, EC 1.4.1.13). Catalysed by glutamate synthase (NADPH) small chain: A4V01_12170.
* L-Threonine <=> Glycine. L-Threonine <=> Glycine + Acetaldehyde (R00751, EC 4.1.2.48). Catalysed by threonine aldolase: A4V01_14665.
* Glycine <=> L-Serine. 5,10-Methylenetetrahydrofolate + Glycine + H2O <=> Tetrahydrofolate + L-Serine (R00945, EC 2.1.2.1). Catalysed by glycine hydroxymethyltransferase: glyA (A4V01_02945).
* L-Serine => Pyruvate. L-Serine <=> Pyruvate + Ammonia (R00220, EC 4.3.1.17, 4.3.1.19). Catalysed by L-serine dehydratase: A4V01_14415; threonine dehydratase: A4V01_08370, A4V01_10655.
* (S)-1-Pyrroline-5-carboxylate => L-Proline. L-Proline + NAD+ <=> (S)-1-Pyrroline-5-carboxylate + NADH + H+ (R01248, EC 1.5.1.2). Catalysed by pyrroline-5-carboxylate reductase: A4V01_16640, A4V01_18435.
* O-Phospho-L-serine => L-Cysteine. O-Phospho-L-serine + Hydrogen sulfide <=> L-Cysteine + Orthophosphate (R07274, EC 2.5.1.47). Catalysed by cysteine synthase: A4V01_15340, A4V01_18910.
* L-Histidinol => L-Histidine. L-Histidinol + 2 NAD+ + H2O <=> L-Histidine + 2 NADH + 2 H+ (R01158, EC 1.1.1.23). Catalysed by histidinol dehydrogenase: A4V01_07245.
* L-Leucine <=> 4-Methyl-2-oxopentanoate. L-Leucine + 2-Oxoglutarate <=> 4-Methyl-2-oxopentanoate + L-Glutamate (R01090, EC 2.6.1.42). Catalysed by branched-chain amino acid aminotransferase: A4V01_09595.

Modules complete in this genome:
* Lysine biosynthesis, DAP aminotransferase pathway, aspartate => lysine (M00527)
* Valine/isoleucine biosynthesis, pyruvate => valine / 2-oxobutanoate => isoleucine (M00019)
* Cysteine biosynthesis, serine => cysteine (M00021)
* Histidine biosynthesis, PRPP => histidine (M00026)
* Ornithine biosynthesis, glutamate => ornithine (M00028)
* Formaldehyde assimilation, ribulose monophosphate pathway (M00345)
* Citrate cycle, first carbon oxidation, oxaloacetate => 2-oxoglutarate (M00010)
* Glycolysis, core module involving three-carbon compounds (M00002)
* PRPP biosynthesis, ribose-5P => PRPP (M00005)
* Pentose phosphate pathway, non-oxidative phase, fructose-6P => ribose-5P (M00007)
* Proline biosynthesis, glutamate => proline (M00015)
* Threonine biosynthesis, aspartate => homoserine => threonine (M00018)
* Isoleucine biosynthesis, threonine => 2-oxobutanoate => isoleucine (M00570)
* Pentose phosphate pathway, archaea, fructose-6P => ribose-5P (M00580)
* Leucine biosynthesis, 2-oxoisovalerate => 2-oxoisocaproate (M00432)
* Arginine biosynthesis, ornithine => arginine (M00844)
